One subsystem of Pseudomonas_SEED_model (Waschina/gapseqEval), a genome-scale metabolic model of an organism or community that the file does not name: 19 reactions and 19 genes.
The model file names no subsystems; reactions are grouped by the subsystem or pathway that their identifiers have in BiGG, VMH, KEGG or MetaCyc, so a group may be only a fragment of its pathway.

1. (S)-3-Hydroxyhexadecanoyl-CoA:NAD+ oxidoreductase, EC 1.1.1.211, 1.1.1.35
   NAD + (S)-3-Hydroxyhexadecanoyl-CoA <=> NADH + H+ + 3-Oxopalmitoyl-CoA  (cytosol_0)
   Genes: ((6666666.524384.peg.2699 or 6666666.524384.peg.1714 or 6666666.524384.peg.3198 or 6666666.524384.peg.1829 or 6666666.524384.peg.5466) and unknown gene) or (6666666.524384.peg.5466 or 6666666.524384.peg.1829 or 6666666.524384.peg.3198 or 6666666.524384.peg.1714 or 6666666.524384.peg.2699)

2. myristoyl-CoA:acetylCoA C-myristoyltransferase, EC 2.3.1.155, 2.3.1.16
   Acetyl-CoA + Myristoyl-CoA <=> CoA + 3-Oxopalmitoyl-CoA  (cytosol_0)
   Genes: 6666666.524384.peg.3658 or 6666666.524384.peg.4152 or 6666666.524384.peg.5045 or 6666666.524384.peg.2698 or 6666666.524384.peg.1828 or 6666666.524384.peg.3197

3. Hexanoyl-CoA:acetyl-CoA C-acyltransferase, EC 2.3.1.16
   Acetyl-CoA + Hexanoyl-CoA <=> CoA + 3-Oxooctanoyl-CoA  (cytosol_0)
   Genes: 6666666.524384.peg.4152 or 6666666.524384.peg.3658 or 6666666.524384.peg.5045 or 6666666.524384.peg.2698 or 6666666.524384.peg.1828 or 6666666.524384.peg.3197

4. (S)-Hydroxyoctanoyl-CoA:NAD+ oxidoreductase, EC 1.1.1.211, 1.1.1.35
   NAD + (S)-Hydroxyoctanoyl-CoA <=> NADH + H+ + 3-Oxooctanoyl-CoA  (cytosol_0)
   Genes: ((6666666.524384.peg.1829 or 6666666.524384.peg.2699 or 6666666.524384.peg.3198 or 6666666.524384.peg.1714 or 6666666.524384.peg.5466) and unknown gene) or (6666666.524384.peg.5466 or 6666666.524384.peg.1829 or 6666666.524384.peg.2699 or 6666666.524384.peg.1714 or 6666666.524384.peg.3198)

5. (S)-Hydroxydecanoyl-CoA hydro-lyase, EC 4.2.1.17, 4.2.1.74
   (S)-Hydroxydecanoyl-CoA <=> H2O + (2E)-Decenoyl-CoA  (cytosol_0)
   Genes: 6666666.524384.peg.3198 or 6666666.524384.peg.1829 or 6666666.524384.peg.3017 or 6666666.524384.peg.1075 or 6666666.524384.peg.2937 or 6666666.524384.peg.1308 or 6666666.524384.peg.5466 or 6666666.524384.peg.3629 or 6666666.524384.peg.4570

6. (S)-3-Hydroxydodecanoyl-CoA hydro-lyase, EC 4.2.1.17, 4.2.1.74
   (S)-3-Hydroxydodecanoyl-CoA <=> H2O + (2E)-Dodecenoyl-CoA  (cytosol_0)
   Genes: 6666666.524384.peg.2937 or 6666666.524384.peg.1075 or 6666666.524384.peg.4570 or 6666666.524384.peg.3629 or 6666666.524384.peg.5466 or 6666666.524384.peg.1308 or 6666666.524384.peg.1829 or 6666666.524384.peg.3198 or 6666666.524384.peg.3017

7. (S)-3-Hydroxytetradecanoyl-CoA:NAD+ oxidoreductase, EC 1.1.1.211, 1.1.1.35
   NAD + (S)-3-Hydroxytetradecanoyl-CoA <=> NADH + H+ + 3-Oxotetradecanoyl-CoA  (cytosol_0)
   Genes: ((6666666.524384.peg.2699 or 6666666.524384.peg.1714 or 6666666.524384.peg.3198 or 6666666.524384.peg.1829 or 6666666.524384.peg.5466) and unknown gene) or (6666666.524384.peg.5466 or 6666666.524384.peg.1829 or 6666666.524384.peg.3198 or 6666666.524384.peg.1714 or 6666666.524384.peg.2699)

8. Lauroyl-CoA:acetyl-CoA C-acyltransferase, EC 2.3.1.16
   Acetyl-CoA + Lauroyl-CoA <=> CoA + 3-Oxotetradecanoyl-CoA  (cytosol_0)
   Genes: 6666666.524384.peg.3197 or 6666666.524384.peg.2698 or 6666666.524384.peg.1828 or 6666666.524384.peg.5045 or 6666666.524384.peg.3658 or 6666666.524384.peg.4152

9. (S)-3-Hydroxyhexadecanoyl-CoA hydro-lyase, EC 4.2.1.17, 4.2.1.74
   (S)-3-Hydroxyhexadecanoyl-CoA <=> H2O + (2E)-Hexadecenoyl-CoA  (cytosol_0)
   Genes: 6666666.524384.peg.3017 or 6666666.524384.peg.3198 or 6666666.524384.peg.1829 or 6666666.524384.peg.3629 or 6666666.524384.peg.5466 or 6666666.524384.peg.1308 or 6666666.524384.peg.4570 or 6666666.524384.peg.2937 or 6666666.524384.peg.1075

10. (S)-Hydroxydecanoyl-CoA:NAD+ oxidoreductase, EC 1.1.1.211, 1.1.1.35
   NAD + (S)-Hydroxydecanoyl-CoA <=> NADH + H+ + 3-Oxodecanoyl-CoA  (cytosol_0)
   Genes: ((6666666.524384.peg.1829 or 6666666.524384.peg.3198 or 6666666.524384.peg.1714 or 6666666.524384.peg.2699 or 6666666.524384.peg.5466) and unknown gene) or (6666666.524384.peg.5466 or 6666666.524384.peg.2699 or 6666666.524384.peg.3198 or 6666666.524384.peg.1714 or 6666666.524384.peg.1829)

11. Octanoyl-CoA:acetyl-CoA C-acyltransferase, EC 2.3.1.16
   Acetyl-CoA + Octanoyl-CoA <=> CoA + 3-Oxodecanoyl-CoA  (cytosol_0)
   Genes: 6666666.524384.peg.4152 or 6666666.524384.peg.3658 or 6666666.524384.peg.3197 or 6666666.524384.peg.2698 or 6666666.524384.peg.1828 or 6666666.524384.peg.5045

12. (S)-Hydroxyoctanoyl-CoA hydro-lyase, EC 4.2.1.17, 4.2.1.74
   (S)-Hydroxyoctanoyl-CoA <=> H2O + (2E)-Octenoyl-CoA  (cytosol_0)
   Genes: 6666666.524384.peg.1829 or 6666666.524384.peg.3198 or 6666666.524384.peg.3017 or 6666666.524384.peg.2937 or 6666666.524384.peg.1075 or 6666666.524384.peg.4570 or 6666666.524384.peg.5466 or 6666666.524384.peg.1308 or 6666666.524384.peg.3629

13. Decanoyl-CoA:acetyl-CoA C-acyltransferase, EC 2.3.1.16
   Acetyl-CoA + Decanoyl-CoA <=> CoA + 3-Oxododecanoyl-CoA  (cytosol_0)
   Genes: 6666666.524384.peg.3197 or 6666666.524384.peg.2698 or 6666666.524384.peg.1828 or 6666666.524384.peg.5045 or 6666666.524384.peg.3658 or 6666666.524384.peg.4152

14. (S)-3-Hydroxydodecanoyl-CoA:NAD+ oxidoreductase, EC 1.1.1.211, 1.1.1.35
   NAD + (S)-3-Hydroxydodecanoyl-CoA <=> NADH + H+ + 3-Oxododecanoyl-CoA  (cytosol_0)
   Genes: ((6666666.524384.peg.5466 or 6666666.524384.peg.1829 or 6666666.524384.peg.2699 or 6666666.524384.peg.3198 or 6666666.524384.peg.1714) and unknown gene) or (6666666.524384.peg.5466 or 6666666.524384.peg.1829 or 6666666.524384.peg.3198 or 6666666.524384.peg.1714 or 6666666.524384.peg.2699)

15. (3S)-3-Hydroxyacyl-CoA:NAD+ oxidoreductase, EC 1.1.1.-, 1.1.1.211, 1.1.1.35
   NAD + (S)-3-Hydroxyacyl-CoA <=> NADH + H+ + 3-Oxoacyl-CoA  (cytosol_0)
   Genes: 6666666.524384.peg.5466 or 6666666.524384.peg.2699 or 6666666.524384.peg.1714 or 6666666.524384.peg.3198 or 6666666.524384.peg.1829

16. (S)-Hydroxyhexanoyl-CoA:NAD+ oxidoreductase, EC 1.1.1.211, 1.1.1.35
   NAD + (S)-Hydroxyhexanoyl-CoA <=> NADH + H+ + 3-Oxohexanoyl-CoA  (cytosol_0)
   Genes: (unknown gene and (6666666.524384.peg.5466 or 6666666.524384.peg.2699 or 6666666.524384.peg.3198 or 6666666.524384.peg.1714 or 6666666.524384.peg.1829)) or (6666666.524384.peg.2699 or 6666666.524384.peg.1714 or 6666666.524384.peg.3198 or 6666666.524384.peg.1829 or 6666666.524384.peg.5466)

17. butanoyl CoA acetyl CoA C butanoyltransferase, EC 2.3.1.16, 2.3.1.9
   Acetyl-CoA + Butyryl-CoA <=> CoA + 3-Oxohexanoyl-CoA  (cytosol_0)
   Genes: (6666666.524384.peg.3658 or 6666666.524384.peg.4152 or 6666666.524384.peg.5045 or 6666666.524384.peg.2698 or 6666666.524384.peg.1828 or 6666666.524384.peg.3197) or (6666666.524384.peg.2116 or 6666666.524384.peg.3802 or 6666666.524384.peg.4152 or 6666666.524384.peg.3658 or 6666666.524384.peg.1828 or 6666666.524384.peg.2698)

18. (S)-3-Hydroxytetradecanoyl-CoA hydro-lyase, EC 4.2.1.17, 4.2.1.74
   (S)-3-Hydroxytetradecanoyl-CoA <=> H2O + (2E)-Tetradecenoyl-CoA  (cytosol_0)
   Genes: 6666666.524384.peg.1829 or 6666666.524384.peg.3198 or 6666666.524384.peg.3017 or 6666666.524384.peg.1075 or 6666666.524384.peg.2937 or 6666666.524384.peg.4570 or 6666666.524384.peg.5466 or 6666666.524384.peg.1308 or 6666666.524384.peg.3629

19. (S)-Hydroxyhexanoyl-CoA hydro-lyase, EC 4.2.1.-, 4.2.1.17, 4.2.1.74
   (S)-Hydroxyhexanoyl-CoA => H2O + (2E)-Hexenoyl-CoA  (cytosol_0)
   Genes: unknown gene

Genes: 6666666.524384.peg.2699, 6666666.524384.peg.1714, 6666666.524384.peg.3198, 6666666.524384.peg.1829, 6666666.524384.peg.5466, 6666666.524384.peg.4152, 6666666.524384.peg.3658, 6666666.524384.peg.5045, 6666666.524384.peg.2698, 6666666.524384.peg.1828, 6666666.524384.peg.3197, 6666666.524384.peg.3017, 6666666.524384.peg.1075, 6666666.524384.peg.2937, 6666666.524384.peg.1308, 6666666.524384.peg.3629, 6666666.524384.peg.4570, 6666666.524384.peg.2116, 6666666.524384.peg.3802

Subsystem: Fatty acid elongation